A KEGG organism pathway
Organism: Gossypium hirsutum (upland cotton) (Eukaryotes > Plants > Eudicots > Mallow family) (part 4 of 7)
Genes are placed on KEGG's reference pathway by orthology. The organism may not use every step.

Further reactions:
* 6-Oxocampestanol <=> Cathasterone. 6-Oxocampestanol + Oxygen + NADPH <=> Cathasterone + NADP+ + H2O (R07430, EC 1.14.13.-). Catalysed by steroid 22S-hydroxylase: 107896149, 107913065.
* Cathasterone <=> Teasterone. Cathasterone + Oxygen + Reduced acceptor <=> Teasterone + H2O + Acceptor (R07431, EC 1.14.-.-). Catalysed by 3-epi-6-deoxocathasterone 23-monooxygenase: 107913036, 107936555, 121209822; 3-epi-6-deoxocathasterone 23-monooxygenase: 107906110, 107943285.
* Typhasterol <=> Castasterone. Typhasterol + NADPH + H+ + Oxygen <=> Castasterone + NADP+ + H2O (R07470, EC 1.14.-.-). Catalysed by typhasterol/6-deoxotyphasterol 2alpha-hydroxylase: 107902469, 107913875, 107913876, 107924517.
* trans,trans-Farnesyl diphosphate <=> delta-Cadinene. trans,trans-Farnesyl diphosphate <=> delta-Cadinene + Diphosphate (R02311, EC 4.2.3.13). Catalysed by (+)-delta-cadinene synthase: 107895205, 107895206, 107902908, 107903499, 107903500, 107903503, 107903504, 107903509, 107918736, 107918747, 107918752, 107920688, 107920690, 107920806, 107925546, 107925552, 107925569, 107928183.
* trans,trans-Farnesyl diphosphate <=> ditrans,polycis-Polyprenyl diphosphate. trans,trans-Farnesyl diphosphate + n Isopentenyl diphosphate <=> ditrans,polycis-Polyprenyl diphosphate + n Diphosphate (R05556, EC 2.5.1.87). Catalysed by ditrans,polycis-polyprenyl diphosphate synthase: 107888084, 107888086, 107889771, 107890967, 107891622, 107894190, 107898353, 107911255, 107920824, 107922961, 107923788, 107937829, 107947390, 107951372, 121220854, 121225705.
* trans,trans-Farnesyl diphosphate <=> alpha-Farnesene. trans,trans-Farnesyl diphosphate <=> alpha-Farnesene + Diphosphate (R08696, EC 4.2.3.46). Catalysed by alpha-farnesene synthase: 107925033, 107941108.
* trans,trans-Farnesyl diphosphate <=> S-Farnesyl protein. trans,trans-Farnesyl diphosphate + Protein-cysteine <=> S-Farnesyl protein + Diphosphate (R09844, EC 2.5.1.58). Catalysed by protein farnesyltransferase subunit beta: 107888645, 107892292; protein farnesyltransferase/geranylgeranyltransferase type-1 subunit alpha: 107904382, 121217939.
* S-Farnesyl protein <=> Protein C-terminal S-farnesyl-L-cysteine. S-Farnesyl protein + H2O <=> Protein C-terminal S-farnesyl-L-cysteine + Peptide (R09845, EC 3.4.24.84). Catalysed by STE24 endopeptidase: 107894556, 107924227, 121209725; intramembrane prenyl-peptidase: 107899223, 107948290.
* Protein C-terminal S-farnesyl-L-cysteine <=> Protein C-terminal S-farnesyl-L-cysteine methyl ester. S-Adenosyl-L-methionine + Protein C-terminal S-farnesyl-L-cysteine <=> S-Adenosyl-L-homocysteine + Protein C-terminal S-farnesyl-L-cysteine methyl ester (R04496, EC 2.1.1.100). Catalysed by protein-S-isoprenylcysteine O-methyltransferase: 107891127, 107913618, 107931206, 107946091.
* Farnesylcysteine <=> 2-trans,6-trans-Farnesal. Farnesylcysteine + Oxygen + H2O <=> 2-trans,6-trans-Farnesal + L-Cysteine + Hydrogen peroxide (R09562, EC 1.8.3.5, 1.8.3.6). Catalysed by prenylcysteine oxidase / farnesylcysteine lyase: 107925476, 107945423.
* Protein C-terminal S-farnesyl-L-cysteine <=> Protein C-terminal S-farnesyl-L-cysteine methyl ester. Protein C-terminal S-farnesyl-L-cysteine + Methanol <=> Protein C-terminal S-farnesyl-L-cysteine methyl ester + H2O (R09846, EC 3.1.1.-). Catalysed by prenylcysteine alpha-carboxyl methylesterase: 107899365, 107920655, 107930773, 107953952.
* Lanosterol <=> 4,4-Dimethyl-5alpha-cholesta-8,14,24-trien-3beta-ol. Lanosterol + 6 Reduced ferredoxin + 6 H+ + 3 Oxygen <=> 4,4-Dimethyl-5alpha-cholesta-8,14,24-trien-3beta-ol + Formate + 6 Oxidized ferredoxin + 4 H2O (R12323, EC 1.14.15.36). Catalysed by sterol 14alpha-demethylase: 107896963, 107909508, 107941348, 107946187.
* Zymosterol <=> 5alpha-Cholest-8-en-3beta-ol. Zymosterol + NADPH + H+ <=> 5alpha-Cholest-8-en-3beta-ol + NADP+ (R07498, EC 1.3.1.72). Catalysed by Delta24-sterol reductase: 107913489, 107919941.
* Acyl-carrier protein + Malonyl-CoA <=> Malonyl-[acyl-carrier protein]. Malonyl-CoA + Acyl-carrier protein <=> CoA + Malonyl-[acyl-carrier protein] (R01626, EC 2.3.1.39). Catalysed by [acyl-carrier-protein] S-malonyltransferase: 107927148, 107963860.
* Acetyl-CoA + Oxaloacetate <=> Citrate. ATP + Citrate + CoA <=> ADP + Orthophosphate + Acetyl-CoA + Oxaloacetate (R00352, EC 2.3.3.8). Catalysed by ATP citrate (pro-S)-lyase: 107886475, 107896593, 107898661, 107916207, 107927299, 107929070, 107933391, 107936128, 107936129, 107946231, 121203607, 121224166.
* Acetyl-CoA <=> Malonyl-CoA. ATP + Acetyl-CoA + HCO3- <=> ADP + Orthophosphate + Malonyl-CoA (R00742, EC 6.4.1.2). Catalysed by acetyl-CoA carboxylase, biotin carboxylase subunit: 107910621, 107927134, 107942796, 107951345; acetyl-CoA carboxylase carboxyl transferase subunit alpha: 107899036, 107920246, 107929274, 107945657, 107948866; acetyl-CoA carboxylase carboxyl transferase subunit beta: 107886240, 121226664, accD (3989158); acetyl-CoA carboxylase biotin carboxyl carrier protein: 107888545, 107892382, 107895051, 107901772, 107920051, 107934356, 107960377, 107962294; acetyl-CoA carboxylase / biotin carboxylase 1: 107900939, 107921814, 107925841, 121203072, 121229044.
* Acetaldehyde <=> Acetate. Acetaldehyde + NAD+ + H2O <=> Acetate + NADH + H+ (R00710, EC 1.2.1.3). Catalysed by aldehyde dehydrogenase (NAD+): 107901426, 107909433, 107909633, 107910383, 107910577, 107935809, 107936560, 107937161, 107938664, 107943995, 107944576, 107946218, 107952035, 107955587, 107958575, 107959306, 107962530, 121210958, 121211266, 121217621, 121224459; aldehyde dehydrogenase family 7 member A1: 107900603.
* Acetate <=> Acetyl-CoA. ATP + Acetate + CoA <=> AMP + Diphosphate + Acetyl-CoA (R00235, EC 6.2.1.1). Catalysed by acetyl-CoA synthetase: 107931605, 107962199, 107962385, 121218630; acetate/butyrate---CoA ligase: 107888947, 107892107, 107896613, 107908127, 107908505, 107933220, 107933241, 121208465, 121214488.
* Propanoyl-CoA + Acetyl-CoA <=> 2-Methylacetoacetyl-CoA. Propanoyl-CoA + Acetyl-CoA <=> CoA + 2-Methylacetoacetyl-CoA (R00927, EC 2.3.1.16). Catalysed by acetyl-CoA acyltransferase 1: 107897747, 107912592, 107915059, 107924670, 107954919, 107955230.
* cis-beta-D-Glucosyl-2-hydroxycinnamate <=> cis-2-Hydroxycinnamate. cis-beta-D-Glucosyl-2-hydroxycinnamate + H2O <=> cis-2-Hydroxycinnamate + D-Glucose (R04998, EC 3.2.1.21). Catalysed by beta-glucosidase: 107893663, 107895207, 107896580, 107918363, 107918844, 107920057, 107951944, 107956227, 107959284, 107961701, 121210104; beta-glucosidase: 107887611, 107891680, 107891956, 107893769, 107901787, 107904388, 107906603, 107921228, 107925851, 107941931, 107941936, 107943250, 107943616, 107959239, 121217647, 121229084; beta-glucosidase: 107888800, 107895281, 107901943, 107902621, 107903150, 107903153, 107903154, 107920189, 107925187, 107925188, 107925189, 107935376, 107935377, 107936626, 107945844, 107953918, 107960698, 107961272, 107961977, 107961978, 121203088.
* trans-Cinnamate <=> Cinnamoyl-CoA. ATP + trans-Cinnamate + CoA <=> AMP + Diphosphate + Cinnamoyl-CoA (R02255, EC 6.2.1.12). Catalysed by 4-coumarate--CoA ligase: 107886731, 107888070, 107891158, 107897473, 107906026, 107907481, 107908281, 107912089, 107913823, 107921605, 107924212, 107924716, 107927147, 107927154, 107931451, 107936009, 107938562, 107941372, 107942427, 107950562, 107958337, 107963914, 121219323, 121229197.
* Cinnamoyl-CoA <=> p-Coumaroyl-CoA. Cinnamoyl-CoA + [Reduced NADPH---hemoprotein reductase] + Oxygen <=> p-Coumaroyl-CoA + [Oxidized NADPH---hemoprotein reductase] + H2O (R08815, EC 1.14.14.91). Catalysed by trans-cinnamate 4-monooxygenase: 107896573, 107913579, 107916264, 107936045, 107957678.
* p-Coumaroyl-CoA <=> p-Coumaroyl quinic acid. p-Coumaroyl-CoA + Quinate <=> CoA + p-Coumaroyl quinic acid (R07432, EC 2.3.1.133). Catalysed by shikimate O-hydroxycinnamoyltransferase: 107886502, 107896899, 107898027, 107902811, 107903267, 107906402, 107906898, 107909754, 107914559, 107914646, 107915629, 107928671, 107941677, 107943497, 107946259, 107947870, 107956839, 107960291, 107960292, 107960294, 107960305, 107961082, 107961085, 107961088, 121202882, 121217577, 121229330, 121230833, 121230841.
* p-Coumaroyl quinic acid <=> Chlorogenate. p-Coumaroyl quinic acid + [Reduced NADPH---hemoprotein reductase] + Oxygen <=> Chlorogenate + [Oxidized NADPH---hemoprotein reductase] + H2O (R04342, EC 1.14.14.96). Catalysed by 5-O-(4-coumaroyl)-D-quinate 3'-monooxygenase: 107920919, 107935532, 107950342, 121229624.
* Caffeoyl-CoA <=> Chlorogenate. Caffeoyl-CoA + Quinate <=> CoA + Chlorogenate (R01945, EC 2.3.1.133). Catalysed by shikimate O-hydroxycinnamoyltransferase: 107886502, 107896899, 107898027, 107902811, 107903267, 107906402, 107906898, 107909754, 107914559, 107914646, 107915629, 107928671, 107941677, 107943497, 107946259, 107947870, 107956839, 107960291, 107960292, 107960294, 107960305, 107961082, 107961085, 107961088, 121202882, 121217577, 121229330, 121230833, 121230841.
* Caffeoyl-CoA <=> Eriodictyol chalcone. Caffeoyl-CoA + 3 Malonyl-CoA <=> Eriodictyol chalcone + 4 CoA + 3 CO2 (R07988, EC 2.3.1.74). Catalysed by chalcone synthase: 107888447, 107888463, 107897115, 107897841, 107897842, 107912380, 107914126, 107914136, 107914891, 107914895, 107915293, 107927759, 107934810, 107934821, 107957085.
* Very-long-chain acyl-CoA + Malonyl-CoA <=> Very-long-chain 3-oxoacyl-CoA. Very-long-chain acyl-CoA + Malonyl-CoA <=> Very-long-chain 3-oxoacyl-CoA + CO2 + CoA (R10825, EC 2.3.1.199). Catalysed by 3-ketoacyl-CoA synthase: 107886641, 107887123, 107891913, 107892085, 107893385, 107895836, 107897760, 107897764, 107897788, 107897789, 107897791, 107900476, 107901193, 107905432, 107906172, 107907251, 107907434, 107908784, 107909579, 107910190, 107910371, 107915006, 107917594, 107922145, 107923297, 107923876, 107925445, 107925982, 107927815, 107928537, 107928804, 107928898, 107929116, 107930666, 107930667, 107930681, 107932934, 107933940, 107936954, 107941561, 107945886, 107953001, 107954085, 107954422, 107959078, 107959894, 107960424, 107962642, 107963574, 121220002, 121225180, 121227211.
* Malonyl-CoA <=> Dodecanoyl-[acyl-carrier protein]. Malonyl-CoA + Acetyl-CoA <=> Dodecanoyl-[acyl-carrier protein] (R11671). Catalysed by 3-oxoacyl-[acyl-carrier protein] reductase: 107887677, 107888483, 107888492, 107898039, 107903899, 107909818, 107942853; enoyl-[acyl-carrier protein] reductase I: 107898485, 107945393, 121204843, 121212651, 121216156, 121220156; [acyl-carrier-protein] S-malonyltransferase: 107927148, 107963860.
* 4-Hydroxybenzoate + all-trans-Nonaprenyl diphosphate <=> 3-Nonaprenyl-4-hydroxybenzoate. all-trans-Nonaprenyl diphosphate + 4-Hydroxybenzoate <=> Diphosphate + 3-Nonaprenyl-4-hydroxybenzoate (R07273, EC 2.5.1.39). Catalysed by 4-hydroxybenzoate polyprenyltransferase: 107932616, 107937599, 107946115, 107947569, 121210941.
* (9Z,12Z,15Z)-Octadecatrienoic acid <=> 9(S)-HPOT. (9Z,12Z,15Z)-Octadecatrienoic acid + Oxygen <=> 9(S)-HPOT (R07864, EC 1.13.11.12). Catalysed by lipoxygenase: 107886453, 107886524, 107892610, 107904213, 107906745, 107909824, 107915240, 107916407, 107954973, 107959326, 107960209, 107961400, 121219544, 121230896.
* 9(S)-HPOT <=> 9,10-EOT. 9(S)-HPOT <=> 9,10-EOT + H2O (R07865, EC 4.2.1.92). Catalysed by hydroperoxide dehydratase: 107886283, 107904934, 107910216, 107935572, 107935617, 107943790, 107945125, 107945182, 107957554, 121210831, 121218155, 121218157, 121224644.
* (9Z,12Z,15Z)-Octadecatrienoic acid <=> 2(R)-HPOT. (9Z,12Z,15Z)-Octadecatrienoic acid + Oxygen <=> 2(R)-HPOT (R12775, EC 1.13.11.92). Catalysed by fatty acid alpha-dioxygenase: 107899049, 107900136, 107925999, 107938825, 107959828, 121216311, 121226453.
* 3-Hexenal <=> 3-Hexenol. 3-Hexenal + NADH + H+ <=> 3-Hexenol + NAD+ (R10783, EC 1.1.1.1). Catalysed by alcohol dehydrogenase class-P: 107909096, 107911778, 107928354, 107898217, 107910426, 107910427, 107910430, 107910431, 107911677, 107911678, 107922343, 107924007, 107924008, 107939013, 107948547, 107951516, 107952016.
* L-Phenylalanine <=> (E)-Phenylacetaldoxime. L-Phenylalanine + 2 Oxygen + 2 [Reduced NADPH---hemoprotein reductase] <=> (E)-Phenylacetaldoxime + 2 [Oxidized NADPH---hemoprotein reductase] + CO2 + 3 H2O (R09578, EC 1.14.14.40). Catalysed by phenylalanine N-monooxygenase: 107902522, 107916288.
* Mandelonitrile <=> Hydrogen cyanide. Mandelonitrile <=> Hydrogen cyanide + Benzaldehyde (R01767, EC 4.1.2.10). Catalysed by (R)-mandelonitrile lyase: 107906346, 107958501.
* L-Cysteine + Hydrogen cyanide <=> 3-Cyano-L-alanine. L-Cysteine + Hydrogen cyanide <=> Hydrogen sulfide + 3-Cyano-L-alanine (R03524, EC 4.4.1.9). Catalysed by L-3-cyanoalanine synthase/ cysteine synthase: 107911578, 107911579, 107924412.
* 3-Cyano-L-alanine <=> L-Aspartate. 3-Cyano-L-alanine + 2 H2O <=> L-Aspartate + Ammonia (R00486, EC 3.5.5.4). Catalysed by beta-cyano-L-alanine hydratase/nitrilase: 107948779, 107953166, 107954122.
* L-Aspartate <=> Oxaloacetate. L-Aspartate + 2-Oxoglutarate <=> Oxaloacetate + L-Glutamate (R00355, EC 2.6.1.1). Catalysed by aspartate aminotransferase, chloroplastic: 107901617, 107906851, 107962919; aspartate aminotransferase, cytoplasmic: 107900511, 107900512, 107901245, 107953834, 107953835, 121218468; aspartate aminotransferase, mitochondrial: 107888512, 107896758, 107915381, 107931350.
* Oxaloacetate <=> Phosphoenolpyruvate. ATP + Oxaloacetate <=> ADP + Phosphoenolpyruvate + CO2 (R00341, EC 4.1.1.49). Catalysed by phosphoenolpyruvate carboxykinase (ATP): 107913366, 107933840, 107935259, 107945321, 107950503.
* Pyruvate <=> Phosphoenolpyruvate. ATP + Pyruvate <=> ADP + Phosphoenolpyruvate (R00200, EC 2.7.1.40). Catalysed by pyruvate kinase: 107886925, 107894021, 107895032, 107896315, 107897689, 107902633, 107905347, 107905348, 107908724, 107908963, 107908997, 107910846, 107912192, 107914993, 107915772, 107918419, 107924049, 107924635, 107927086, 107928530, 107929115, 107940219, 107942729, 107942803, 107942814, 107945865, 107947330, 107947398, 107951846, 107954715, 107963806, 121220926, 121224373, 121224620.
* Pyruvate <=> Acetyl-CoA. Pyruvate + CoA + NAD+ <=> Acetyl-CoA + CO2 + NADH + H+ (R00209, EC 1.2.1.104). Catalysed by pyruvate dehydrogenase E1 component subunit alpha: 107886319, 107886628, 107899920, 107903690, 107909608, 107912283, 107923382, 107924236, 107945879, 107947825; pyruvate dehydrogenase E1 component subunit beta: 107886698, 107901882, 107905888, 107909532, 107913605, 107933123, 107938475, 107939441, 107946197, 107960263, 107961821; dihydrolipoyl dehydrogenase: 107888950, 107892112, 107910553, 107926533, 107943359, 107951589; pyruvate dehydrogenase E2 component (dihydrolipoyllysine-residue acetyltransferase): 107896312, 107906083, 107914045, 107915775, 107919820, 107932387, 107958408, 107959530, 107960303, 121230836.
* Phenylacetothiohydroximate <=> Benzyl-desulfoglucosinolate. UDP-glucose + Phenylacetothiohydroximate <=> UDP + Desulfoglucotropeolin (R03213, EC 2.4.1.195). Catalysed by N-hydroxythioamide S-beta-glucosyltransferase: 107903698, 107916109, 107922512, 107957313, 107963785.
* L-Phenylalanine <=> N-Hydroxy-L-phenylalanine. L-Phenylalanine + Oxygen + [Reduced NADPH---hemoprotein reductase] <=> N-Hydroxy-L-phenylalanine + [Oxidized NADPH---hemoprotein reductase] + H2O (R09579, EC 1.14.14.40). Catalysed by phenylalanine N-monooxygenase: 107902522, 107916288.
* N-Hydroxy-L-phenylalanine <=> N,N-Dihydroxy-L-phenylalanine. N-Hydroxy-L-phenylalanine + Oxygen + [Reduced NADPH---hemoprotein reductase] <=> N,N-Dihydroxy-L-phenylalanine + [Oxidized NADPH---hemoprotein reductase] + H2O (R09580, EC 1.14.14.40). Catalysed by phenylalanine N-monooxygenase: 107902522, 107916288.
* N,N-Dihydroxy-L-phenylalanine <=> (E)-Phenylacetaldoxime. N,N-Dihydroxy-L-phenylalanine <=> (E)-Phenylacetaldoxime + CO2 + H2O (R09581, EC 1.14.14.40). Catalysed by phenylalanine N-monooxygenase: 107902522, 107916288.
* Caffeate <=> Caffeoyl-CoA. ATP + Caffeate + CoA <=> AMP + Diphosphate + Caffeoyl-CoA (R01943, EC 6.2.1.12). Catalysed by 4-coumarate--CoA ligase: 107886731, 107888070, 107891158, 107897473, 107906026, 107907481, 107908281, 107912089, 107913823, 107921605, 107924212, 107924716, 107927147, 107927154, 107931451, 107936009, 107938562, 107941372, 107942427, 107950562, 107958337, 107963914, 121219323, 121229197.
* Caffeate <=> Ferulate. S-Adenosyl-L-methionine + Caffeate <=> S-Adenosyl-L-homocysteine + Ferulate (R03366, EC 2.1.1.68). Catalysed by caffeic acid 3-O-methyltransferase / acetylserotonin O-methyltransferase / flavone 3'-O-methyltransferase: 107889315, 107889317, 107891421, 107893152, 107895385, 107895907, 107909353, 107915194, 107915880, 107922183, 107929569, 107929578, 107929579, 107929580, 107936289, 107936296, 107937281, 107937285, 107939017, 107940407, 107940417, 107947186, 107948794, 121203455, 121222500, 121224358.
* Ferulate <=> Feruloyl-CoA. ATP + Ferulate + CoA <=> AMP + Diphosphate + Feruloyl-CoA (R02194, EC 6.2.1.12). Catalysed by 4-coumarate--CoA ligase: 107886731, 107888070, 107891158, 107897473, 107906026, 107907481, 107908281, 107912089, 107913823, 107921605, 107924212, 107924716, 107927147, 107927154, 107931451, 107936009, 107938562, 107941372, 107942427, 107950562, 107958337, 107963914, 121219323, 121229197.
* 5-Hydroxyferuloyl-CoA <=> 5-Hydroxyconiferaldehyde. 5-Hydroxyferuloyl-CoA + NADPH + H+ <=> 5-Hydroxyconiferaldehyde + CoA + NADP+ (R06569, EC 1.2.1.44). Catalysed by cinnamoyl-CoA reductase: 107906426, 107906697, 107944619, 107950021, 107953070, 107954293, 107958455, 107959302.
* 5-Hydroxyconiferaldehyde <=> 5-Hydroxyconiferyl alcohol. 5-Hydroxyconiferaldehyde + NADPH + H+ <=> 5-Hydroxyconiferyl alcohol + NADP+ (R06570, EC 1.1.1.195). Catalysed by cinnamyl-alcohol dehydrogenase: 107905535, 107925008, 107929599, 107935005, 107938254, 107950586, 107953373, 107958204, 107959681, 121202969; cinnamyl-alcohol dehydrogenase: 107894114, 107902054, 107910610, 107930381, 107951045.
* 5-Hydroxyconiferyl alcohol <=> Sinapyl alcohol. 5-Hydroxyconiferyl alcohol + S-Adenosyl-L-methionine <=> Sinapyl alcohol + S-Adenosyl-L-homocysteine (R06577, EC 2.1.1.68). Catalysed by caffeic acid 3-O-methyltransferase / acetylserotonin O-methyltransferase / flavone 3'-O-methyltransferase: 107889315, 107889317, 107891421, 107893152, 107895385, 107895907, 107909353, 107915194, 107915880, 107922183, 107929569, 107929578, 107929579, 107929580, 107936289, 107936296, 107937281, 107937285, 107939017, 107940407, 107940417, 107947186, 107948794, 121203455, 121222500, 121224358.
* Sinapyl alcohol <=> Syringyl lignin (R03919, EC 1.11.1.7). Catalysed by peroxidase: 107886544, 107887406, 107887476, 107889497, 107889615, 107890006, 107891116, 107891250, 107892429, 107892853, 107892954, 107893564, 107893565, 107893566, 107893698, 107893939, 107895961, 107895990, 107896146, 107896147, 107896435, 107896436, 107896674, 107898089, 107898474, 107898559, 107898918, 107899656, 107901996, 107903099, 107903254, 107904021, 107904435, 107904826, 107905464, 107905536, 107905931, 107906803, 107907337, 107907735, 107908295, 107908372, 107908967, 107908968, 107909128, 107909481, 107909987, 107910290, 107911223, 107911435, 107912016, 107912929, 107913415, 107913636, 107914313, 107914322, 107914341, 107914564, 107915068, 107915669, 107915918, 107915919, 107915945, 107915957, 107916305, 107916306, 107917026, 107917053, 107917138, 107918292, 107918293, 107918657, 107918973, 107921848, 107921888, 107921914, 107922335, 107924255, 107924885, 107925084, 107925471, 107927057, 107927161, 107928271, 107928492, 107928493, 107928598, 107928809, 107929494, 107930837, 107932531, 107932995, 107933768, 107934116, 107934419, 107934750, 107935061, 107935094, 107936187, 107936315, 107936581, 107936721, 107936823, 107936831, 107936832, 107936833, 107936875, 107937102, 107937110, 107937645, 107938115, 107939266, 107939367, 107939386, 107939396, 107940358, 107940635, 107941539, 107942674, 107943865, 107944980, 107945128, 107945362, 107945392, 107945414, 107945916, 107946327, 107946726, 107947286, 107947594, 107947912, 107948094, 107948610, 107949272, 107949398, 107949407, 107949447, 107951347, 107951876, 107952179, 107953723, 107955572, 107956184, 107957038, 107957949, 107958203, 107958269, 107958290, 107958589, 107958963, 107959823, 107960866, 121202803, 121202811, 121206320, 121206321, 121206323, 121208273, 121209489, 121211110, 121211271, 121214674, 121215488, 121216781, 121217751, 121219268, 121219973, 121220086, 121220788, 121221009, 121221010, 121222166, 121222456, 121223077, 121224414, 121228266, 121229066, 121231926; peroxiredoxin 6: 107896588, 107916248.
* 5-Hydroxyferuloyl-CoA <=> Sinapoyl-CoA. 5-Hydroxyferuloyl-CoA + S-Adenosyl-L-methionine <=> Sinapoyl-CoA + S-Adenosyl-L-homocysteine (R06578, EC 2.1.1.104). Catalysed by caffeoyl-CoA O-methyltransferase: 107894281, 107894282, 107898325, 107898327, 107901135, 107932849, 107933364, 107938099, 107940192, 107943854, 107945134, 107953385, 107962681.
* Feruloyl-CoA <=> 6-Hydroxyferuloyl-CoA. Feruloyl-CoA + 2-Oxoglutarate + Oxygen <=> 6-Hydroxyferuloyl-CoA + Succinate + CO2 (R11549, EC 1.14.11.61). Catalysed by feruloyl-CoA 6-hydroxylase: 107891457, 107909062, 107911341, 107911342, 107912965, 107919558, 107919564, 107943772, 107945535, 121204738, 121204739, 121204740.
* Scopoletin <=> Scopolin. UDP-glucose + Scopoletin <=> UDP + Scopolin (R03594, EC 2.4.1.128). Catalysed by scopoletin glucosyltransferase: 107894291, 107945137, 107953382, 107953383, 121212218, 121215969, 121225662.
* Scopoletin <=> Fraxetin. Scopoletin + 2-Oxoglutarate + Oxygen <=> Fraxetin + Succinate + CO2 (R12222, EC 1.14.11.60). Catalysed by scopoletin 8-hydroxylase: 107886197, 107911338, 107912932, 107913465, 107919665, 107932640, 107932661, 107932662, 107936166, 107936167, 107936168, 107936170, 121223450.
* Fraxetin <=> Sideretin. Fraxetin + [Reduced NADPH---hemoprotein reductase] + Oxygen <=> Sideretin + [Oxidized NADPH---hemoprotein reductase] + H2O (R12223, EC 1.14.14.164). Catalysed by fraxetin 5-hydroxylase: 107888141, 107942681.
* Ferulate <=> 5-Hydroxyferulic acid. Ferulate + NADPH + H+ + Oxygen <=> 5-Hydroxyferulic acid + NADP+ + H2O (R07440, EC 1.14.13.-). Catalysed by ferulate-5-hydroxylase: 107910902, 107913025, 107913532, 107918995, 107924732, 121223820.
* 5-Hydroxyferulic acid <=> Sinapate. S-Adenosyl-L-methionine + 5-Hydroxyferulic acid <=> S-Adenosyl-L-homocysteine + Sinapate (R02379, EC 2.1.1.68). Catalysed by caffeic acid 3-O-methyltransferase / acetylserotonin O-methyltransferase / flavone 3'-O-methyltransferase: 107889315, 107889317, 107891421, 107893152, 107895385, 107895907, 107909353, 107915194, 107915880, 107922183, 107929569, 107929578, 107929579, 107929580, 107936289, 107936296, 107937281, 107937285, 107939017, 107940407, 107940417, 107947186, 107948794, 121203455, 121222500, 121224358.
* Sinapate <=> Sinapoyl-CoA. ATP + Sinapate + CoA <=> AMP + Diphosphate + Sinapoyl-CoA (R02221, EC 6.2.1.12). Catalysed by 4-coumarate--CoA ligase: 107886731, 107888070, 107891158, 107897473, 107906026, 107907481, 107908281, 107912089, 107913823, 107921605, 107924212, 107924716, 107927147, 107927154, 107931451, 107936009, 107938562, 107941372, 107942427, 107950562, 107958337, 107963914, 121219323, 121229197.
* 5-Hydroxyferulic acid <=> 5-Hydroxyferuloyl-CoA. 5-Hydroxyferulic acid + CoA + ATP <=> 5-Hydroxyferuloyl-CoA + AMP + Diphosphate (R06583, EC 6.2.1.12). Catalysed by 4-coumarate--CoA ligase: 107886731, 107888070, 107891158, 107897473, 107906026, 107907481, 107908281, 107912089, 107913823, 107921605, 107924212, 107924716, 107927147, 107927154, 107931451, 107936009, 107938562, 107941372, 107942427, 107950562, 107958337, 107963914, 121219323, 121229197.
* L-Tyrosine <=> 3,4-Dihydroxy-L-phenylalanine. Oxygen + 2 L-Tyrosine <=> 2 3,4-Dihydroxy-L-phenylalanine (R00031, EC 1.10.3.1). Catalysed by polyphenol oxidase: 107886301, 107888998, 107891789, 107901674, 107901676, 107908785, 107923401, 107927826, 107940403, 107941595, 107945032, 107955348, 107960202, 121230900.
* 3,4-Dihydroxy-L-phenylalanine <=> Dopamine. 3,4-Dihydroxy-L-phenylalanine <=> Dopamine + CO2 (R02080, EC 4.1.1.28). Catalysed by aromatic-L-amino-acid/L-tryptophan decarboxylase: 107895446, 107922385, 107928801, 107934214, 107952740, 107953442, 121203656, 121232334.
* Dopamine <=> 3,4-Dihydroxyphenylacetaldehyde. Dopamine + H2O + Oxygen <=> 3,4-Dihydroxyphenylacetaldehyde + Ammonia + Hydrogen peroxide (R04300, EC 1.4.3.21). Catalysed by primary-amine oxidase: 107886210, 107895118, 107922409, 107927763, 107928452, 107928693, 107931297, 107946240, 107949638, 107963669, 121214757.
* L-Tyrosine <=> 3-(4-Hydroxyphenyl)pyruvate. L-Tyrosine + 2-Oxoglutarate <=> 3-(4-Hydroxyphenyl)pyruvate + L-Glutamate (R00734, EC 2.6.1.1, 2.6.1.5, 2.6.1.9). Catalysed by aspartate aminotransferase, chloroplastic: 107901617, 107906851, 107962919; tyrosine aminotransferase: 107886791, 107886792, 107894135, 107895254, 107909272, 107918502, 107920617; histidinol-phosphate aminotransferase: 107889370, 107891369; aspartate aminotransferase, cytoplasmic: 107900511, 107900512, 107901245, 107953834, 107953835, 121218468; aspartate aminotransferase, mitochondrial: 107888512, 107896758, 107915381, 107931350; bifunctional aspartate aminotransferase and glutamate/aspartate-prephenate aminotransferase: 107913684, 107920431, 107954697.
* L-Tyrosine <=> Tyramine. L-Tyrosine <=> Tyramine + CO2 (R00736, EC 4.1.1.28). Catalysed by aromatic-L-amino-acid/L-tryptophan decarboxylase: 107895446, 107922385, 107928801, 107934214, 107952740, 107953442, 121203656, 121232334.
* Caffeic aldehyde <=> Caffeoyl-CoA. Caffeic aldehyde + CoA + NADP+ <=> Caffeoyl-CoA + NADPH + H+ (R01941, EC 1.2.1.44). Catalysed by cinnamoyl-CoA reductase: 107906426, 107906697, 107944619, 107950021, 107953070, 107954293, 107958455, 107959302.
* Caffeic aldehyde <=> Caffeyl alcohol. Caffeic aldehyde + NADPH + H+ <=> Caffeyl alcohol + NADP+ (R06571, EC 1.1.1.195). Catalysed by cinnamyl-alcohol dehydrogenase: 107905535, 107925008, 107929599, 107935005, 107938254, 107950586, 107953373, 107958204, 107959681, 121202969.
* Caffeyl alcohol <=> Coniferyl alcohol. Caffeyl alcohol + S-Adenosyl-L-methionine <=> Coniferyl alcohol + S-Adenosyl-L-homocysteine (R06575, EC 2.1.1.68). Catalysed by caffeic acid 3-O-methyltransferase / acetylserotonin O-methyltransferase / flavone 3'-O-methyltransferase: 107889315, 107889317, 107891421, 107893152, 107895385, 107895907, 107909353, 107915194, 107915880, 107922183, 107929569, 107929578, 107929579, 107929580, 107936289, 107936296, 107937281, 107937285, 107939017, 107940407, 107940417, 107947186, 107948794, 121203455, 121222500, 121224358.
* Coniferyl alcohol <=> Coniferin. UDP-glucose + Coniferyl alcohol <=> UDP + Coniferin (R02594, EC 2.4.1.111). Catalysed by coniferyl-alcohol glucosyltransferase: 107909375, 107920494, 107926612, 107927767, 107942297, 107942298, 107944089, 107945668.
* Coniferyl alcohol <=> Guaiacyl lignin (R02596, EC 1.11.1.7). Catalysed by peroxidase: 107886544, 107887406, 107887476, 107889497, 107889615, 107890006, 107891116, 107891250, 107892429, 107892853, 107892954, 107893564, 107893565, 107893566, 107893698, 107893939, 107895961, 107895990, 107896146, 107896147, 107896435, 107896436, 107896674, 107898089, 107898474, 107898559, 107898918, 107899656, 107901996, 107903099, 107903254, 107904021, 107904435, 107904826, 107905464, 107905536, 107905931, 107906803, 107907337, 107907735, 107908295, 107908372, 107908967, 107908968, 107909128, 107909481, 107909987, 107910290, 107911223, 107911435, 107912016, 107912929, 107913415, 107913636, 107914313, 107914322, 107914341, 107914564, 107915068, 107915669, 107915918, 107915919, 107915945, 107915957, 107916305, 107916306, 107917026, 107917053, 107917138, 107918292, 107918293, 107918657, 107918973, 107921848, 107921888, 107921914, 107922335, 107924255, 107924885, 107925084, 107925471, 107927057, 107927161, 107928271, 107928492, 107928493, 107928598, 107928809, 107929494, 107930837, 107932531, 107932995, 107933768, 107934116, 107934419, 107934750, 107935061, 107935094, 107936187, 107936315, 107936581, 107936721, 107936823, 107936831, 107936832, 107936833, 107936875, 107937102, 107937110, 107937645, 107938115, 107939266, 107939367, 107939386, 107939396, 107940358, 107940635, 107941539, 107942674, 107943865, 107944980, 107945128, 107945362, 107945392, 107945414, 107945916, 107946327, 107946726, 107947286, 107947594, 107947912, 107948094, 107948610, 107949272, 107949398, 107949407, 107949447, 107951347, 107951876, 107952179, 107953723, 107955572, 107956184, 107957038, 107957949, 107958203, 107958269, 107958290, 107958589, 107958963, 107959823, 107960866, 121202803, 121202811, 121206320, 121206321, 121206323, 121208273, 121209489, 121211110, 121211271, 121214674, 121215488, 121216781, 121217751, 121219268, 121219973, 121220086, 121220788, 121221009, 121221010, 121222166, 121222456, 121223077, 121224414, 121228266, 121229066, 121231926; peroxiredoxin 6: 107896588, 107916248.
* Coniferyl alcohol <=> 5-Hydroxyconiferyl alcohol. Coniferyl alcohol + NADPH + H+ + Oxygen <=> 5-Hydroxyconiferyl alcohol + NADP+ + H2O (R06573, EC 1.14.13.-). Catalysed by ferulate-5-hydroxylase: 107910902, 107913025, 107913532, 107918995, 107924732, 121223820.
* Caffeic aldehyde <=> Coniferyl aldehyde. Caffeic aldehyde + S-Adenosyl-L-methionine <=> Coniferyl aldehyde + S-Adenosyl-L-homocysteine (R06574, EC 2.1.1.68). Catalysed by caffeic acid 3-O-methyltransferase / acetylserotonin O-methyltransferase / flavone 3'-O-methyltransferase: 107889315, 107889317, 107891421, 107893152, 107895385, 107895907, 107909353, 107915194, 107915880, 107922183, 107929569, 107929578, 107929579, 107929580, 107936289, 107936296, 107937281, 107937285, 107939017, 107940407, 107940417, 107947186, 107948794, 121203455, 121222500, 121224358.
* Coniferyl aldehyde <=> Ferulate. Coniferyl aldehyde + H2O + NAD+ <=> Ferulate + NADH + H+ (R05700, EC 1.2.1.68). Catalysed by coniferyl-aldehyde dehydrogenase: 107901219, 107916427, 107930845, 107932952, 107933001, 107962664.
* Coniferyl aldehyde <=> Ferulate. Coniferyl aldehyde + H2O + NADP+ <=> Ferulate + NADPH + H+ (R05701, EC 1.2.1.68). Catalysed by coniferyl-aldehyde dehydrogenase: 107901219, 107916427, 107930845, 107932952, 107933001, 107962664.
* 4-Coumaryl alcohol <=> 4-Hydroxycinnamyl alcohol 4-D-glucoside. UDP-glucose + 4-Coumaryl alcohol <=> UDP + 4-Hydroxycinnamyl alcohol 4-D-glucoside (R04005, EC 2.4.1.111). Catalysed by coniferyl-alcohol glucosyltransferase: 107909375, 107920494, 107926612, 107927767, 107942297, 107942298, 107944089, 107945668.

This pathway is Biosynthesis of secondary metabolites - Gossypium hirsutum (upland cotton).
KEGG pathway ghi01110
